De Novo Triacylglycerol Biosynthesis TG(i-22:0/i-24:0/i-19:0) (SMP0042446, PW043350)

Organism: Homo sapiens
Category: Metabolic

Description:
A triglyceride (TG, triacylglycerol, TAG, or triacylglyceride) is an ester derived from glycerol and three fatty acids. Triglycerides are the main constituents of body fat in humans and other animals, as well as vegetable fat. They are also present in the blood to enable the bidirectional transference of adipose fat and blood glucose from the liver, and are a major component of human skin oils. (Wikipedia) De novo biosynthesis of triglycerides is also known as the phosphatidic acid pathway, and it is mainly associated with the liver and adipose tissue. All membrane-localized enzymes are coloured dark green in the image. First, dihydroxyacetone phosphate (or glycerone phosphate) from glycolysis is used by the cytosolic enzyme glycerol-3-phosphate dehydrogenase [NAD(+)] to synthesize sn-glycerol 3-phosphate. Second, the mitochondrial outer membrane enzyme glycerol-3-phosphate acyltransferase esterifies an acyl-group to the sn-1 position of sn-glycerol 3-phosphate to form 1-acyl-sn-glycerol 3-phosphate (lysophosphatidic acid or LPA). The next three steps are localized to the endoplasmic reticulum membrane. The enzyme 1-acyl-sn-glycerol-3-phosphate acyltransferase converts LPA into phosphatidic acid (1,2-diacyl-sn-glycerol 3-phosphate) by esterifying an acyl-group to the sn-2 position of the glycerol backbone. Next, magnesium-dependent phosphatidate phosphatase catalyzes the conversion of phosphatidic acid into diacylglycerol. Last, the enzyme diacylglycerol O-acyltransferase synthesizes triacylglycerol from diacylglycerol and a fatty acyl-CoA.

Proteins:
Glycerol-3-phosphate acyltransferase 1, mitochondrial (GPAM, Q9HCL2); Glycerol-3-phosphate dehydrogenase [NAD(+)], cytoplasmic (GPD1, P21695); 1-acyl-sn-glycerol-3-phosphate acyltransferase alpha (AGPAT1, Q99943); Diacylglycerol O-acyltransferase 1 (DGAT1, O75907); Phosphatidate phosphatase LPIN1 (LPIN1, Q14693)

Metabolites:
Coenzyme A; DG(i-22:0/i-24:0/0:0); Dihydroxyacetone phosphate; Glycerol 3-phosphate; Hydrogen Ion; Isodocosanoyl-CoA; Isononadecanoyl-CoA; Isotetracosanoyl-CoA; LPA(i-22:0/0:0); NAD; NADH; PA(i-22:0/i-24:0); Phosphate; TG(i-22:0/i-24:0/i-19:0); Water

Reactions and transport:
1. NADH + Dihydroxyacetone phosphate + Hydrogen Ion => NAD + Glycerol 3-phosphate; catalysed by Glycerol-3-phosphate dehydrogenase [NAD(+)], cytoplasmic (GPD1)
2. Isodocosanoyl-CoA + Glycerol 3-phosphate => Coenzyme A + LPA(i-22:0/0:0); catalysed by Glycerol-3-phosphate acyltransferase 1, mitochondrial (GPAM)
3. Isotetracosanoyl-CoA + LPA(i-22:0/0:0) => Coenzyme A + PA(i-22:0/i-24:0); catalysed by 1-acyl-sn-glycerol-3-phosphate acyltransferase alpha (AGPAT1)
4. Water + PA(i-22:0/i-24:0) => DG(i-22:0/i-24:0/0:0) + Phosphate; catalysed by Phosphatidate phosphatase LPIN1 (LPIN1)
5. DG(i-22:0/i-24:0/0:0) + Isononadecanoyl-CoA => Coenzyme A + TG(i-22:0/i-24:0/i-19:0); catalysed by Diacylglycerol O-acyltransferase 1 (DGAT1)

Linked pathways:
Glycolysis via Dihydroxyacetone phosphate

References:
PMID 18238778, PMID 21873652, PMID 16214399, PMID 8944226, PMID 24549054, PMID 7772607, PMID 14702039, PMID 17974005